AGORA2 Helicobacter pylori Hp P 15: Tryptophan metabolism
Organism: Helicobacter pylori Hp P 15
13 reactions and 20 genes.
Reactions are grouped by the subsystem they have in other AGORA2 strains.

1. Acetyl Coenzyme A C-Acetyltransferase, EC 2.3.1.9
   2 Acetyl-CoA ⇌ Acetoacetyl-CoA + CoA  (cytoplasm)
   Genes: AYS72_RS04830 or AYS72_RS04830 or WP_001006933.1
   Rhea 21039; KEGG R00238; MetaNetX MNXR95194

2. 2-Aminomuconate Reductase, EC 1.5.1.-
   2-aminomuconate(2-) + H2O + H+ + NADPH → 2-oxoadipate(2-) + NADP+ + Ammonium  (cytoplasm)
   Genes: WP_001169395.1
   KEGG R01938; MetaNetX MNXR95807

3. anthranilate synthase, EC 4.1.3.27
   chorismate + L-glutamine → anthranilate + L-glutamate + H+ + Pyruvate  (cytoplasm)
   Genes: 992080.3.1478_2.peg or 992080.3.1479_1.peg
   MetaNetX MNXR32743

4. anthranilate phosphoribosyltransferase, EC 2.4.2.18
   anthranilate + 5-Phospho-alpha-D-ribose 1-diphosphate → Diphosphate + N-(5-Phospho-D-ribosyl)anthranilate  (cytoplasm)
   Genes: 992080.3.1477_5.peg
   MetaNetX MNXR68365

5. phosphoribosylanthranilate isomerase, EC 5.3.1.24
   N-(5-Phospho-D-ribosyl)anthranilate ⇌ 1-(2-Carboxyphenylamino)-1-deoxy-D-ribulose 5-phosphate  (cytoplasm)
   Genes: 992080.3.1476_9_6.peg
   MetaNetX MNXR4422

6. indole-3-glycerol-phosphate synthase, EC 4.1.1.48
   1-(2-Carboxyphenylamino)-1-deoxy-D-ribulose 5-phosphate + H+ → C-(3-Indolyl)-glycerol 3-phosphate + CO2 + H2O  (cytoplasm)
   Genes: 992080.3.1476_9_6.peg
   MetaNetX MNXR3091

7. tryptophan synthase (indoleglycerol phosphate), EC 4.2.1.20
   C-(3-Indolyl)-glycerol 3-phosphate + L-serine → Glyceraldehyde 3-phosphate + H2O + L-tryptophan  (cytoplasm)
   Genes: 992080.3.1474_10.peg or 992080.3.1475_11.peg
   MetaNetX MNXR7565

8. (1S,2R)-1-C-(indol-3-yl)glycerol 3-phosphate, EC 4.2.1.20
   C-(3-Indolyl)-glycerol 3-phosphate ⇌ Glyceraldehyde 3-phosphate + Indole  (cytoplasm)
   Genes: (AYS72_RS07080 and AYS72_RS07075) or AYS72_RS01885
   MetaNetX MNXR9546

9. tryptophan synthase (indole), EC 4.2.1.122, 4.2.1.20
   Indole + L-serine → H2O + L-tryptophan  (cytoplasm)
   Genes: (AYS72_RS07080 and AYS72_RS07075) or AYS72_RS01885

10. anthranilate synthase 2, EC 4.1.3.27
   chorismate + Ammonium → anthranilate + H2O + H+ + Pyruvate  (cytoplasm)
   Genes: AYS72_RS07100 and AYS72_RS07095
   MetaNetX MNXR81688

11. 5-(2-Formylethyl)-4,6-dihydroxypicolinate: NADP+ Oxidoreductase
   5-(beta-Formylethyl)-4,6-dihydroxypicolinate + H2O + NADP+ ⇌ 5-(beta-Carboxyethyl)-4,6-dihydroxypicolinate + 2 H+ + NADPH  (cytoplasm)
   Genes: WP_000860800.1 or AYS72_RS06595

12. 5-(2-Formylethyl)-4,6-dihydroxypicolinate: NAD+ Oxidoreductase
   5-(beta-Formylethyl)-4,6-dihydroxypicolinate + H2O + NAD+ ⇌ 5-(beta-Carboxyethyl)-4,6-dihydroxypicolinate + 2 H+ + NADH  (cytoplasm)
   Genes: WP_000860800.1 or AYS72_RS06595

13. Catalase, EC 1.11.1.6
   2 3-hydroxyanthranilate + 4 O2 → Cinnavalininate + 2 Hydrogen peroxide + 4 H+ + 2 superoxide  (cytoplasm)
   Genes: WP_000719530.1 or AYS72_RS05770 or AYS72_RS03975 or WP_000247355.1
   KEGG R02670

Genes: AYS72_RS04830, WP_001006933.1, WP_001169395.1, 992080.3.1477_5.peg, 992080.3.1478_2.peg, 992080.3.1479_1.peg, AYS72_RS07100, AYS72_RS07095, WP_000860800.1, AYS72_RS06595, WP_000719530.1, AYS72_RS05770, AYS72_RS03975, WP_000247355.1, 992080.3.1476_9_6.peg, 992080.3.1474_10.peg, 992080.3.1475_11.peg, AYS72_RS07080, AYS72_RS07075, AYS72_RS01885